One subsystem of SRR9222232.asm1 (Gibbons-Lab/2021_microbiome_course_data), a genome-scale metabolic model of an organism or community that the file does not name: 12 reactions and 10 genes.
The model file names no subsystems; reactions are grouped by the subsystem or pathway that their identifiers have in BiGG, VMH, KEGG or MetaCyc, so a group may be only a fragment of its pathway.

1. DGTP:pyruvate 2-O-phosphotransferase, cytosol, EC 2.7.1.40
   DGDP + H+ + Phosphoenolpyruvate => DGTP + Pyruvate  (cytosol)
   Genes: k79_93_83

2. ANTDR
   ATP + Reduced FMN => DATP + FMN C17H19N4O9P + H2O  (cytosol)
   Genes: k79_140_87

3. AP3S
   ADP + ATP + 4 H+ => P1,P3-Bis(5-adenosyl) triphosphate + Diphosphate  (cytosol)
   Genes: k79_56_22

4. TPHAP
   H2O + P1,P3-Bis(5-adenosyl) triphosphate => ADP + AMP + 5 H+  (cytosol)

5. Deoxyadenosine kinase, EC 2.7.1.145, 2.7.1.74, 2.7.1.76
   ATP + Deoxyadenosine => ADP + DAMP + H+  (cytosol)
   Genes: k79_111_161 or k79_44_5

6. Deoxyguanosine kinase, EC 2.7.1.113, 2.7.1.145, 2.7.1.74
   ATP + Deoxyguanosine => ADP + DGMP + H+  (cytosol)
   Genes: k79_111_161 or k79_44_6 or k79_86_10

7. GDPDPKE
   ATP + GTP + 6 H+ => AMP + PppGpp  (cytosol)
   Genes: k79_119_68 or k79_86_91

8. GDTPR
   H2O + PppGpp => 8 H+ + Phosphate + Guanosine 3',5'-bis(diphosphate)  (cytosol)
   Genes: k79_119_68 or k79_140_33

9. PPGPPDPE
   H2O + PppGpp => GTP + 7 H+ + Diphosphate  (cytosol)
   Genes: k79_86_91

10. R1PI
   2-Deoxy-D-ribose 1-phosphate + 2 H+ <=> 2-deoxy-alpha-D-ribose 1-phosphate  (cytosol)

11. RNTR2_2
   Reduced FMN + GTP => DGTP + FMN C17H19N4O9P + H2O  (cytosol)
   Genes: k79_140_87

12. DATP:pyruvate O2-phosphotransferase Purine metabolism EC:2.7.1.40
   DADP + H+ + Phosphoenolpyruvate => DATP + Pyruvate  (cytosol)
   Genes: k79_93_83

Genes: k79_93_83, k79_140_87, k79_56_22, k79_111_161, k79_44_5, k79_44_6, k79_86_10, k79_119_68, k79_86_91, k79_140_33

Subsystem: Purine metabolism